Cardiolipin Biosynthesis CL(i-12:0/a-15:0/i-15:0/i-16:0) (SMP0049939, PW050847)

Organism: Homo sapiens
Category: Disease

Steps:
1. NADH + Dihydroxyacetone phosphate + Hydrogen Ion => NAD + Glycerol 3-phosphate; catalyst: Glycerol-3-phosphate dehydrogenase [NAD(+)], cytoplasmic (GPD1)
2. Isododecanoyl-CoA + Glycerol 3-phosphate => Coenzyme A + LPA(i-12:0/0:0); catalyst: Glycerol-3-phosphate acyltransferase 1, mitochondrial (GPAM)
3. LPA(i-12:0/0:0) + Anteisopentadecanoyl-CoA => Coenzyme A + PA(i-12:0/a-15:0); catalyst: 1-acyl-sn-glycerol-3-phosphate acyltransferase epsilon (AGPAT5)
4. Cytidine triphosphate + PA(i-12:0/a-15:0) => CDP-DG(i-12:0/a-15:0) + Pyrophosphate; catalyst: Phosphatidate cytidylyltransferase 2 (CDS2); EC 2.7.7.41
5. CDP-DG(i-12:0/a-15:0) + Glycerol 3-phosphate => Cytidine monophosphate + PGP(i-12:0/a-15:0); catalyst: CDP-diacylglycerol--glycerol-3-phosphate 3-phosphatidyltransferase, mitochondrial (PGS1); EC 2.7.8.5
6. Water + PGP(i-12:0/a-15:0) => PG(i-12:0/a-15:0) + Phosphate; catalyst: Phosphatidylglycerophosphatase and protein-tyrosine phosphatase 1 (PTPMT1)
7. PG(i-12:0/a-15:0) + CDP-DG(i-15:0/i-16:0) => Cytidine monophosphate + CL(i-12:0/a-15:0/i-15:0/i-16:0); catalyst: Cardiolipin synthase (CRLS1)

Linked pathways:
Glycolysis via Dihydroxyacetone phosphate

Proteins:
Phosphatidate cytidylyltransferase 2 (CDS2, O95674); Cardiolipin synthase (CRLS1, Q9UJA2); CDP-diacylglycerol--glycerol-3-phosphate 3-phosphatidyltransferase, mitochondrial (PGS1, Q32NB8); Glycerol-3-phosphate acyltransferase 1, mitochondrial (GPAM, Q9HCL2); Glycerol-3-phosphate dehydrogenase [NAD(+)], cytoplasmic (GPD1, P21695); Phosphatidylglycerophosphatase and protein-tyrosine phosphatase 1 (PTPMT1, Q8WUK0); 1-acyl-sn-glycerol-3-phosphate acyltransferase epsilon (AGPAT5, Q9NUQ2)

Metabolites:
Anteisopentadecanoyl-CoA; CDP-DG(i-12:0/a-15:0); CDP-DG(i-15:0/i-16:0); CL(i-12:0/a-15:0/i-15:0/i-16:0); Coenzyme A; Cytidine monophosphate; Cytidine triphosphate; Dihydroxyacetone phosphate; Glycerol 3-phosphate; Hydrogen Ion; Isododecanoyl-CoA; LPA(i-12:0/0:0); NAD; NADH; PA(i-12:0/a-15:0); PG(i-12:0/a-15:0); PGP(i-12:0/a-15:0); Phosphate; Pyrophosphate; Water

Description:
Cardiolipin (CL) is an important component of the inner mitochondrial membrane where it constitutes about 20% of the total lipid composition. It is essential for the optimal function of numerous enzymes that are involved in mitochondrial energy metabolism. (Wikipedia) Cardiolipin biosynthesis occurs mainly in the mitochondria, but there also exists an alternative synthesis route for CDP-diacylglycerol that takes place in the endoplasmic reticulum. This second route may supplement this pathway. All membrane-localized enzymes are coloured dark green in the image. First, dihydroxyacetone phosphate (or glycerone phosphate) from glycolysis is used by the cytosolic enzyme glycerol-3-phosphate dehydrogenase [NAD(+)] to synthesize sn-glycerol 3-phosphate. Second, the mitochondrial outer membrane enzyme glycerol-3-phosphate acyltransferase esterifies an acyl-group to the sn-1 position of sn-glycerol 3-phosphate to form 1-acyl-sn-glycerol 3-phosphate (lysophosphatidic acid or LPA). Third, the enzyme 1-acyl-sn-glycerol-3-phosphate acyltransferase converts LPA into phosphatidic acid (PA or 1,2-diacyl-sn-glycerol 3-phosphate) by esterifying an acyl-group to the sn-2 position of the glycerol backbone. PA is then transferred to the inner mitochondrial membrane to continue cardiolipin synthesis. Fourth, magnesium-dependent phosphatidate cytidylyltransferase catalyzes the conversion of PA into CDP-diacylglycerol. Fifth, CDP-diacylglycerol--glycerol-3-phosphate 3-phosphatidyltransferase synthesizes phosphatidylglycerophosphate (PGP). Sixth, phosphatidylglycerophosphatase and protein-tyrosine phosphatase dephosphorylates PGP to form phosphatidylglycerol (PG). Last, cardiolipin synthase catalyzes the synthesis of cardiolipin by transferring a phosphatidyl group from a second CDP-diacylglycerol to PG. It requires a divalent metal cation cofactor. Newly synthesized cardiolipins undergo remodeling, a process carried out by the enzyme tafazzin. A mutated tafazzin gene disrupts this post-synthetic remodeling and causes Barth syndrome (BTHS), an X-linked human disease (PMID: 16973164). BTHS patients seem to lack acyl specificity and consequently, many potential cardiolipin species can exist (PMID: 16226238).

References:
PMID 16678169, PMID 21173190, PMID 22409430, PMID 18238778, PMID 16460752, PMID 24549054, PMID 7772607, PMID 14702039, PMID 17974005